# Carbapenem biosynthesis - Clostridium tetani E88
KEGG pathway ctc00332
Organism: Clostridium tetani E88 (Prokaryotes > Bacteria > Clostridia > Clostridium)
Projected from a reference pathway through KEGG orthologs, so not all of it need apply to this organism.
Class: Metabolism > Biosynthesis of other secondary metabolites

[Reactions]
* L-Glutamate => L-Glutamyl 5-phosphate. ATP + L-Glutamate <=> ADP + L-Glutamyl 5-phosphate (R00239, EC 2.7.2.11). Catalysed by glutamate 5-kinase: CTC_01044.
* L-Glutamyl 5-phosphate => L-Glutamate 5-semialdehyde. L-Glutamate 5-semialdehyde + Orthophosphate + NADP+ <=> L-Glutamyl 5-phosphate + NADPH + H+ (R03313, EC 1.2.1.41). Catalysed by glutamate-5-semialdehyde dehydrogenase: CTC_01042.
